Fructose and mannose metabolism in Homo sapiens
Subsystem of blankName (saracardoso/Metabolic_Models), a genome-scale metabolic model of Homo sapiens. It holds 17 reactions and 27 genes.

1. MAR00454, EC 2.7.1.28
   ATP + glyceraldehyde → ADP + GAP + H+  (cytosol)
   Evidence: PMID 12125098 Closed in the default model.

2. MAR04315, EC 1.1.1.14
   D-glucitol + NAD+ ⇌ fructose + H+ + NADH  (cytosol)
   Genes: SORD

3. MAR04319, EC 2.7.1.1
   ATP + fructose → ADP + fructose-6-phosphate + H+  (cytosol)
   Genes: HKDC1 or HK1 or HK2 or HK3
   Evidence: PMID 16906315, 7061426, 7150652, 8717435 Closed in the default model.

4. MAR04297, EC 2.7.1.105
   ATP + fructose-6-phosphate → ADP + fructose-2,6-bisphosphate + H+  (cytosol)
   Genes: PFKFB4 or PFKFB2 or PFKFB1 or PFKFB3
   Evidence: PMID 7506254, 7688733 Closed in the default model.

5. MAR04706, EC 3.1.3.46, 3.1.3.11
   fructose-2,6-bisphosphate + H2O → fructose-6-phosphate + Pi  (cytosol)
   Genes: TIGAR or DLX4 or PFKFB4 or PFKFB2 or PFKFB1 or PFKFB3
   Evidence: PMID 11245921, 12379646, 15170386, 15581487, 16316985, 2837207 Closed in the default model.

6. MAR04383, EC 5.3.1.8
   fructose-6-phosphate ⇌ mannose-6-phosphate  (cytosol)
   Genes: MPI
   Evidence: PMID 10571009, 12231825, 15033941, 2085314, 7702210, 8381960

7. MAR04385, EC 5.4.2.8
   mannose-6-phosphate → mannose-1-phosphate  (cytosol)
   Genes: POLR3H or PMM1 or PMM2
   Evidence: PMID 10593562, 12889654, 15361947

8. MAR04386, EC 2.7.7.22, 2.7.7.13
   GDP + H+ + mannose-1-phosphate → GDP-mannose + Pi  (cytosol)
   Genes: GMPPA or RNF123 or GMPPB or AMIGO3
   Evidence: PMID 13876695

9. MAR04399, EC 4.2.1.47
   GDP-mannose → GDP-4-dehydro-6-deoxy-D-mannose + H2O  (cytosol)
   Genes: GMDS
   Evidence: PMID 9893952

10. MAR04400, EC 1.1.1.271
   GDP-4-dehydro-6-deoxy-D-mannose + H+ + NADH → GDP-L-fucose + NAD+  (cytosol)
   Genes: GFUS
   Evidence: PMID 10410995, 2428310, 9603974

11. MAR04401, EC 2.7.7.30
   GDP-L-fucose + PPi ⇌ GTP + H+ + L-fucose-1-phosphate  (cytosol)
   Genes: TNNI3K or FPGT or FPGT-TNNI3K
   Evidence: PMID 5646162, 6251080

12. MAR04402, EC 2.7.1.52
   6-deoxy-L-galactose + ATP ⇌ ADP + H+ + L-fucose-1-phosphate  (cytosol)
   Genes: FCSK
   Evidence: PMID 12056818, 12413479

13. MAR08768, EC 1.1.1.271
   GDP-4-dehydro-6-deoxy-D-mannose + H+ + NADPH → GDP-L-fucose + NADP+  (cytosol)
   Genes: GFUS

14. MAR04387, EC 2.7.7.13
   GTP + H+ + mannose-1-phosphate → GDP-mannose + PPi  (cytosol)
   Genes: GMPPA or GMPPB or AMIGO3
   Evidence: PMID 10025667, 8549746, 9451026 Closed in the default model.

15. MAR04316, EC 1.1.1.21
   D-glucitol + NADP+ → glucose + H+ + NADPH  (cytosol)
   Genes: AKR1B1 or AKR1B10 Closed in the default model.

16. MAR04490, EC 2.7.1.1
   ATP + mannose → ADP + H+ + mannose-6-phosphate  (cytosol)
   Genes: HKDC1 or HK1 or HK2 or HK3
   Evidence: PMID 16906315, 7061426, 7150652, 8717435 Closed in the default model.

17. Aldehyde Reductase (MAR02779), EC 1.1.1.21
   D-glucitol + NAD+ → glucose + H+ + NADH  (cytosol)
   Evidence: PMID 9537432 Closed in the default model.